Pathway: Biosynthesis of amino acids - Pogona vitticeps (central bearded dragon)
KEGG pathway pvt01230
Organism: Pogona vitticeps (central bearded dragon) (Eukaryotes > Animals > Reptiles > Squamata)
Projected from a reference pathway through KEGG orthologs, so not all of it need apply to this organism.
Class: Pathway map

This map presents a modular architecture of the biosynthesis pathways of twenty amino acids, which may be viewed as consisting of the core part and its extensions. The core part is the KEGG module for conversion of three-carbon compounds from glyceraldehyde-3P to pyruvate, together with the pathways around serine and glycine. This KEGG module is the most conserved one in the KEGG MODULE database and is found in almost all the completely sequenced genomes. The extensions are the pathways containing the reaction modules RM001, RM033, RM032, and RM002 for biosynthesis of branched-chain amino acids (left) and basic amino acids (bottom), and the pathways for biosynthesis of histidine and aromatic amino acids (top right). It is interesting to note that the so-called essential amino acids that cannot be synthesized in human and other organisms generally appear in these extensions. Furthermore, the bottom extension of basic amino acids appears to be most divergent containing multiple pathways for lysine biosynthesis and multiple gene sets for arginine biosynthesis.

[Glycolysis, core module involving three-carbon compounds (module M00002, complete in this genome)]
1) Glycerone phosphate <=> D-Glyceraldehyde 3-phosphate. D-Glyceraldehyde 3-phosphate <=> Glycerone phosphate (R01015, EC 5.3.1.1). Catalysed by triosephosphate isomerase (TIM): TPI1 (110084658).
2) D-Glyceraldehyde 3-phosphate <=> 3-Phospho-D-glyceroyl phosphate. D-Glyceraldehyde 3-phosphate + Orthophosphate + NAD+ <=> 3-Phospho-D-glyceroyl phosphate + NADH + H+ (R01061, EC 1.2.1.12). Catalysed by glyceraldehyde 3-phosphate dehydrogenase (phosphorylating): GAPDH (110084649).
3) 3-Phospho-D-glyceroyl phosphate <=> 3-Phospho-D-glycerate. ATP + 3-Phospho-D-glycerate <=> ADP + 3-Phospho-D-glyceroyl phosphate (R01512, EC 2.7.2.3). Catalysed by phosphoglycerate kinase: PGK1 (110074316).
4) 3-Phospho-D-glycerate <=> 2-Phospho-D-glycerate. 2-Phospho-D-glycerate <=> 3-Phospho-D-glycerate (R01518, EC 5.4.2.11). Catalysed by 2,3-bisphosphoglycerate-dependent phosphoglycerate mutase: PGAM2 (110084343), PGAM1 (110089164).
5) 2-Phospho-D-glycerate <=> Phosphoenolpyruvate. 2-Phospho-D-glycerate <=> Phosphoenolpyruvate + H2O (R00658, EC 4.2.1.11). Catalysed by enolase 1/2/3: ENO1 (110073260), ENO3 (110082386), ENO2 (110084646); enolase 4: ENO4 (110071992).
6) Phosphoenolpyruvate => Pyruvate. ATP + Pyruvate <=> ADP + Phosphoenolpyruvate (R00200, EC 2.7.1.40). Catalysed by pyruvate kinase: PKM (110077268); pyruvate kinase isozymes R/L: PKLR (110081059).

[Urea cycle (module M00029, complete in this genome)]
1) Ammonia => Carbamoyl phosphate. 2 ATP + Ammonia + CO2 + H2O <=> 2 ADP + Orthophosphate + Carbamoyl phosphate (R00149, EC 6.3.4.16). Catalysed by carbamoyl-phosphate synthase (ammonia): CPS1 (110072386).
2) Carbamoyl phosphate + L-Ornithine => L-Citrulline. Carbamoyl phosphate + L-Ornithine <=> Orthophosphate + L-Citrulline (R01398, EC 2.1.3.3). Catalysed by ornithine carbamoyltransferase: OTC (110074046).
3) L-Citrulline + L-Aspartate => N-(L-Arginino)succinate. ATP + L-Citrulline + L-Aspartate <=> AMP + Diphosphate + N-(L-Arginino)succinate (R01954, EC 6.3.4.5). Catalysed by argininosuccinate synthase: ASS1 (110079638).
4) N-(L-Arginino)succinate => L-Arginine + Fumarate. N-(L-Arginino)succinate <=> Fumarate + L-Arginine (R01086, EC 4.3.2.1). Catalysed by argininosuccinate lyase: ASL (110084503).
5) L-Arginine => L-Ornithine + Urea. L-Arginine + H2O <=> L-Ornithine + Urea (R00551, EC 3.5.3.1). Catalysed by arginase: ARG2 (110082392), ARG1 (110091418).

[Pentose phosphate pathway, non-oxidative phase, fructose-6P => ribose-5P (module M00007, complete in this genome)]
1) D-Fructose 6-phosphate + D-Glyceraldehyde 3-phosphate <=> D-Erythrose 4-phosphate + D-Xylulose 5-phosphate (R01067, EC 2.2.1.1). Catalysed by transketolase: TKTL1 (110078658), TKT (110084476).
2) D-Erythrose 4-phosphate + D-Fructose 6-phosphate <=> Sedoheptulose 7-phosphate + D-Glyceraldehyde 3-phosphate. Sedoheptulose 7-phosphate + D-Glyceraldehyde 3-phosphate <=> D-Erythrose 4-phosphate + D-Fructose 6-phosphate (R08575, EC 2.2.1.2). Catalysed by transaldolase: TALDO1 (110074178).
3) Sedoheptulose 7-phosphate + D-Glyceraldehyde 3-phosphate <=> D-Ribose 5-phosphate + D-Xylulose 5-phosphate (R01641, EC 2.2.1.1). Catalysed by transketolase: TKTL1, TKT.
4) D-Xylulose 5-phosphate <=> D-Ribulose 5-phosphate. D-Ribulose 5-phosphate <=> D-Xylulose 5-phosphate (R01529, EC 5.1.3.1). Catalysed by ribulose-phosphate 3-epimerase: RPE (110072391).
5) D-Ribulose 5-phosphate <=> D-Ribose 5-phosphate. D-Ribose 5-phosphate <=> D-Ribulose 5-phosphate (R01056, EC 5.3.1.6). Catalysed by ribose 5-phosphate isomerase A: RPIA (110086346).

[Citrate cycle, first carbon oxidation, oxaloacetate => 2-oxoglutarate (module M00010, complete in this genome)]
1) Oxaloacetate + Acetyl-CoA => Citrate. Citrate + CoA <=> Acetyl-CoA + H2O + Oxaloacetate (R00351, EC 2.3.3.1). Catalysed by citrate synthase: CS (110074682).
2) Citrate => Isocitrate. Citrate <=> cis-Aconitate + H2O (R01325, EC 4.2.1.3). Catalysed by aconitate hydratase: ACO2 (110076036), ACO1 (110084587). Then: Isocitrate <=> cis-Aconitate + H2O (R01900, EC 4.2.1.3). Catalysed by aconitate hydratase: ACO2, ACO1. Alternatively: Citrate <=> Isocitrate (R01324, EC 4.2.1.3). Catalysed by aconitate hydratase: ACO2, ACO1.
3) Isocitrate => 2-Oxoglutarate. Isocitrate + NADP+ <=> Oxalosuccinate + NADPH + H+ (R01899, EC 1.1.1.42). Catalysed by isocitrate dehydrogenase: IDH1 (110072420), IDH2 (110091452). Then: Oxalosuccinate <=> 2-Oxoglutarate + CO2 (R00268, EC 1.1.1.42). Catalysed by isocitrate dehydrogenase: IDH1, IDH2. Alternatively: Isocitrate + NADP+ <=> 2-Oxoglutarate + CO2 + NADPH + H+ (R00267, EC 1.1.1.42). Catalysed by isocitrate dehydrogenase: IDH1, IDH2. Alternatively: Isocitrate + NAD+ <=> 2-Oxoglutarate + CO2 + NADH + H+ (R00709, EC 1.1.1.41). Catalysed by isocitrate dehydrogenase (NAD+): IDH3A (110074541), IDH3G (110078605), IDH3B (110079816).

[Serine biosynthesis, glycerate-3P => serine (module M00020, complete in this genome)]
1) 3-Phospho-D-glycerate <=> 3-Phosphonooxypyruvate. 3-Phospho-D-glycerate + NAD+ <=> 3-Phosphonooxypyruvate + NADH + H+ (R01513, EC 1.1.1.95). Catalysed by D-3-phosphoglycerate dehydrogenase / 2-oxoglutarate reductase: PHGDH (110089840).
2) 3-Phosphonooxypyruvate <=> O-Phospho-L-serine. O-Phospho-L-serine + 2-Oxoglutarate <=> 3-Phosphonooxypyruvate + L-Glutamate (R04173, EC 2.6.1.52). Catalysed by phosphoserine aminotransferase: PSAT1 (110076006).
3) O-Phospho-L-serine => L-Serine. O-Phospho-L-serine + H2O <=> L-Serine + Orthophosphate (R00582, EC 3.1.3.3). Catalysed by phosphoserine phosphatase: PSPH (110084527).

[Proline biosynthesis, glutamate => proline (module M00015, complete in this genome)]
1) L-Glutamate => L-Glutamyl 5-phosphate. ATP + L-Glutamate <=> ADP + L-Glutamyl 5-phosphate (R00239, EC 2.7.2.11). Catalysed by delta-1-pyrroline-5-carboxylate synthetase: ALDH18A1 (110084044).
2) L-Glutamyl 5-phosphate => L-Glutamate 5-semialdehyde. L-Glutamate 5-semialdehyde + Orthophosphate + NADP+ <=> L-Glutamyl 5-phosphate + NADPH + H+ (R03313, EC 1.2.1.41). Catalysed by delta-1-pyrroline-5-carboxylate synthetase: ALDH18A1.
3) L-Glutamate 5-semialdehyde => (S)-1-Pyrroline-5-carboxylate. L-Glutamate 5-semialdehyde <=> (S)-1-Pyrroline-5-carboxylate + H2O (R03314). Non-enzymatic.
4) (S)-1-Pyrroline-5-carboxylate => L-Proline. L-Proline + NADP+ <=> (S)-1-Pyrroline-5-carboxylate + NADPH + H+ (R01251, EC 1.5.1.2). Catalysed by pyrroline-5-carboxylate reductase: 110071583, PYCR1 (110090659).

[Cysteine biosynthesis, homocysteine + serine => cysteine (module M00338, complete in this genome)]
1) L-Serine + L-Homocysteine => L-Cystathionine. L-Serine + L-Homocysteine <=> L-Cystathionine + H2O (R01290, EC 4.2.1.22). Catalysed by cystathionine beta-synthase: 110074034, 110074069.
2) L-Cystathionine => L-Cysteine. L-Cystathionine + H2O <=> L-Cysteine + Ammonia + 2-Oxobutanoate (R01001, EC 4.4.1.1). Catalysed by cystathionine gamma-lyase: 110079859, 110079862.

[Further reactions]
  3-Methyl-2-oxobutanoic acid <=> L-Valine. L-Valine + 2-Oxoglutarate <=> 3-Methyl-2-oxobutanoic acid + L-Glutamate (R01214, EC 2.6.1.42). Catalysed by branched-chain amino acid aminotransferase: BCAT2 (110078578), BCAT1 (110090204).
  (S)-3-Methyl-2-oxopentanoic acid <=> L-Isoleucine. L-Isoleucine + 2-Oxoglutarate <=> (S)-3-Methyl-2-oxopentanoic acid + L-Glutamate (R02199, EC 2.6.1.42). Catalysed by branched-chain amino acid aminotransferase: BCAT2, BCAT1.
  L-Homocysteine => L-Methionine. 5-Methyltetrahydrofolate + L-Homocysteine <=> Tetrahydrofolate + L-Methionine (R00946, EC 2.1.1.13). Catalysed by 5-methyltetrahydrofolate--homocysteine methyltransferase: MTR (110075749).
  L-Threonine => 2-Oxobutanoate. L-Threonine <=> 2-Oxobutanoate + Ammonia (R00996, EC 4.3.1.19). Catalysed by threonine dehydratase: 110083788; L-serine/L-threonine ammonia-lyase: SDS (110071404), SDSL (110086277), 110086281.
  L-Methionine => S-Adenosyl-L-methionine. Orthophosphate + Diphosphate + S-Adenosyl-L-methionine <=> ATP + L-Methionine + H2O (R00177, EC 2.5.1.6). Catalysed by S-adenosylmethionine synthetase: 110070311, MAT2A (110072146), MAT1A (110083662), MAT2B (110086741).
  N-Acetylornithine => L-Ornithine. N-Acetylornithine + H2O <=> Acetate + L-Ornithine (R00669, EC 3.5.1.14). Catalysed by aminoacylase: ACY1 (110084475).
  D-Fructose 6-phosphate <=> D-Fructose 1,6-bisphosphate. ATP + D-Fructose 6-phosphate <=> ADP + D-Fructose 1,6-bisphosphate (R00756, EC 2.7.1.11). Catalysed by 6-phosphofructokinase 1: PFKM (110071755), PFKP (110071886), PFKL (110075821).
  D-Fructose 1,6-bisphosphate <=> D-Glyceraldehyde 3-phosphate. D-Fructose 1,6-bisphosphate <=> Glycerone phosphate + D-Glyceraldehyde 3-phosphate (R01068, EC 4.1.2.13). Catalysed by fructose-bisphosphate aldolase, class I: ALDOB (110077747), ALDOA (110081773), ALDOC (110084288).
  Phenylpyruvate => L-Phenylalanine. L-Phenylalanine + 2-Oxoglutarate <=> Phenylpyruvate + L-Glutamate (R00694, EC 2.6.1.1). Catalysed by aspartate aminotransferase, cytoplasmic: GOT1L1 (110075176), GOT1 (110084029); aspartate aminotransferase, mitochondrial: GOT2 (110081318).
  3-(4-Hydroxyphenyl)pyruvate => L-Tyrosine. L-Tyrosine + 2-Oxoglutarate <=> 3-(4-Hydroxyphenyl)pyruvate + L-Glutamate (R00734, EC 2.6.1.1). Catalysed by aspartate aminotransferase, cytoplasmic: GOT1L1, GOT1; aspartate aminotransferase, mitochondrial: GOT2.
  D-Ribose 5-phosphate => 5-Phospho-alpha-D-ribose 1-diphosphate. ATP + D-Ribose 5-phosphate <=> AMP + 5-Phospho-alpha-D-ribose 1-diphosphate (R01049, EC 2.7.6.1). Catalysed by ribose-phosphate pyrophosphokinase: PRPS2 (110075475), PRPS1 (110080144).
  Pyruvate => Oxaloacetate. ATP + Pyruvate + HCO3- <=> ADP + Orthophosphate + Oxaloacetate (R00344, EC 6.4.1.1). Catalysed by pyruvate carboxylase: PC (110090215).
  L-Aspartate <=> Oxaloacetate. L-Aspartate + 2-Oxoglutarate <=> Oxaloacetate + L-Glutamate (R00355, EC 2.6.1.1). Catalysed by aspartate aminotransferase, cytoplasmic: GOT1L1, GOT1; aspartate aminotransferase, mitochondrial: GOT2.
  L-Aspartate => L-Asparagine. ATP + L-Aspartate + L-Glutamine + H2O <=> AMP + Diphosphate + L-Asparagine + L-Glutamate (R00578, EC 6.3.5.4). Catalysed by asparagine synthase (glutamine-hydrolysing): ASNS (110073041).
  L-Glutamate => L-Glutamine. ATP + L-Glutamate + Ammonia <=> ADP + Orthophosphate + L-Glutamine (R00253, EC 6.3.1.2). Catalysed by glutamine synthetase: GLUL (110077057), 110087437.
  L-Threonine <=> Glycine. L-Threonine <=> Glycine + Acetaldehyde (R00751, EC 4.1.2.48). Catalysed by threonine aldolase: 110090439.
  Glycine <=> L-Serine. 5,10-Methylenetetrahydrofolate + Glycine + H2O <=> Tetrahydrofolate + L-Serine (R00945, EC 2.1.2.1). Catalysed by glycine hydroxymethyltransferase: SHMT2 (110070945), SHMT1 (110090795).
  L-Serine => Pyruvate. L-Serine <=> Pyruvate + Ammonia (R00220, EC 4.3.1.17, 4.3.1.19). Catalysed by threonine dehydratase: 110083788; L-serine/L-threonine ammonia-lyase: SDS, SDSL, 110086281.
  2-Oxoglutarate <=> L-Glutamate. L-Alanine + 2-Oxoglutarate <=> Pyruvate + L-Glutamate (R00258, EC 2.6.1.2). Catalysed by alanine transaminase: GPT2 (110076276), GPT (110084837).
  (S)-1-Pyrroline-5-carboxylate => L-Proline. L-Proline + NAD+ <=> (S)-1-Pyrroline-5-carboxylate + NADH + H+ (R01248, EC 1.5.1.2). Catalysed by pyrroline-5-carboxylate reductase: 110071583, PYCR1.
  L-Phenylalanine => L-Tyrosine. Tetrahydrobiopterin + L-Phenylalanine + Oxygen <=> Dihydrobiopterin + L-Tyrosine + H2O (R01795, EC 1.14.16.1). Catalysed by phenylalanine-4-hydroxylase: PAH (110084785).
  L-Leucine <=> 4-Methyl-2-oxopentanoate. L-Leucine + 2-Oxoglutarate <=> 4-Methyl-2-oxopentanoate + L-Glutamate (R01090, EC 2.6.1.42). Catalysed by branched-chain amino acid aminotransferase: BCAT2, BCAT1.

[Modules complete in this genome]
  Serine biosynthesis, glycerate-3P => serine (M00020)
  Urea cycle (M00029)
  Cysteine biosynthesis, homocysteine + serine => cysteine (M00338)
  Citrate cycle, first carbon oxidation, oxaloacetate => 2-oxoglutarate (M00010)
  Glycolysis, core module involving three-carbon compounds (M00002)
  PRPP biosynthesis, ribose-5P => PRPP (M00005)
  Pentose phosphate pathway, non-oxidative phase, fructose-6P => ribose-5P (M00007)
  Proline biosynthesis, glutamate => proline (M00015)
  Arginine biosynthesis, ornithine => arginine (M00844)
